blankName (QuantitativeBiology/ai-hackathon-humangem): Pentose and glucuronate interconversions
Organism: Homo sapiens
16 reactions and 14 genes.

1. xylitol:NADP+ oxidoreductase, EC 1.1.1.21
   D-xylose + H+ + NADPH <=> NADP+ + xylitol  (cytosol)
   Genes: AKR1B1 or AKR1B10

2. xylitol:NAD oxidoreductase, EC 1.1.1.15
   NAD+ + xylitol => H+ + L-xylulose + NADH  (cytosol)
   Genes: PECR or MECR
   Evidence: PMID 13373783

3. Xylitol:NADP+ 4-oxidoreductase (L-xylulose-forming), EC 1.1.1.10
   H+ + L-xylulose + NADPH => NADP+ + xylitol  (cytosol)
   Genes: DCXR
   Evidence: PMID 28341, 4397414, 6821187

4. xylitol:NAD+ 2-oxidoreductase (D-xylulose-forming), EC 1.1.1.9
   NAD+ + xylitol => D-xylulose + H+ + NADH  (cytosol)
   Genes: SORD

5. ATP:D-xylulose 5-phosphotransferase, EC 2.7.1.17
   ADP + D-xylulose-5-phosphate + H+ <=> ATP + D-xylulose  (cytosol)
   Genes: XYLB

6. L-arabinitol:NAD+ 4-oxidoreductase (L-xylulose-forming)
   H+ + L-xylulose + NADH <=> L-arabitol + NAD+  (cytosol)

7. 3-Dehydro-L-gulonate carboxy-lyase
   3-dehydro-L-gulonate + H+ <=> CO2 + L-xylulose  (cytosol)

8. D-xylose:NADP+ 1-oxidoreductase, EC 1.1.1.179
   D-xylose + NADP+ => D-xylonolactone + H+ + NADPH  (cytosol)
   Genes: DHDH

9. L-Arabitol:NADP+ 1-oxidoreductase, EC 1.1.1.21, 1.1.1.2
   H+ + L-arabinose + NADPH => L-arabitol + NADP+  (cytosol)
   Genes: AKR7A2 or AKR1B1 or AKR1A1

10. L-gulonate:NADP+ 6-oxidoreductase
   glucuronate + H+ + NADPH <=> L-gulonate + NADP+  (endoplasmic reticulum)
   Genes: AKR1A1

11. L-Gulonate:NAD+ 3-oxidoreductase
   3-dehydro-L-gulonate + H+ + NADH <=> L-gulonate + NAD+  (cytosol)
   Genes: CRYL1

12. L-gulonate:NADP+ 6-oxidoreductase, EC 1.1.1.2
   glucuronate + H+ + NADPH <=> L-gulonate + NADP+  (cytosol)
   Genes: AKR1A1
   Evidence: PMID 1748675

13. ATP:D-ribulose 5-phosphotransferase
   ATP + D-ribulose => ADP + H+ + ribulose-5-phosphate  (cytosol)
   Genes: RBKS

14. MAR08727, EC 2.4.1.117
   H2O + UDP-glucuronate => D-glucuronate 1-phosphate + 2 H+ + UMP  (cytosol)
   Genes: ALG5

15. MAR08728
   D-glucuronate 1-phosphate + H2O => glucuronate + Pi  (cytosol)

16. UDP-glucuronate glucuronohydrolase, EC 4.1.1.35
   H2O + UDP-glucuronate => glucuronate + H+ + UDP  (cytosol)
   Genes: UXS1

Genes: DCXR, PECR, MECR, AKR1B1, AKR1B10, SORD, DHDH, XYLB, AKR7A2, AKR1A1, CRYL1, RBKS, ALG5, UXS1